Glyoxylate and dicarboxylate metabolism in an organism or community that the file does not name
Subsystem of bin42.fa_assembly.RAST.mdl (vicru93/Community-scale-metabolic-modelling-in-AD), a genome-scale metabolic model of an organism or community that the file does not name. It holds 5 reactions and 10 genes.
The model file names no subsystems; reactions are grouped by the subsystem or pathway that their identifiers have in BiGG, VMH, KEGG or MetaCyc, so a group may be only a fragment of its pathway.

1. (R,R)-tartrate hydro-lyase (oxaloacetate-forming) (rxn00245_c0), EC 4.2.1.32
   Tartrate → H2O + Oxaloacetate  (cytosol)
   Genes: bin42.fa_assembly.RAST.CDS.892 and bin42.fa_assembly.RAST.CDS.893

2. hydrogen-peroxide:hydrogen-peroxide oxidoreductase (rxn00006_c0), EC 1.11.1.21, 1.11.1.6
   2 H2O + O2 → 2 H2O2  (cytosol)
   Genes: bin42.fa_assembly.RAST.CDS.1632 and bin42.fa_assembly.RAST.CDS.1632_mRNA

3. Glycolate:oxygen 2-oxidoreductase (rxn00333_c0), EC 1.1.3.15
   O2 + Glycolate → H2O2 + Glyoxalate  (cytosol)
   Genes: bin42.fa_assembly.RAST.CDS.1479

4. aldehyde dehydrogenase (glyoxylate, NAD) (rxn05734_c0)
   H2O + NAD + Glyoxalate ⇌ NADH + 2 H+ + Oxalate  (cytosol)
   Genes: bin42.fa_assembly.RAST.CDS.1282_mRNA and bin42.fa_assembly.RAST.CDS.1282

5. Formate:NAD+ oxidoreductase (rxn00371_c0), EC 1.17.1.9, 1.2.1.2
   NAD + Formate → NADH + CO2  (cytosol)
   Genes: bin42.fa_assembly.RAST.CDS.599_mRNA and bin42.fa_assembly.RAST.CDS.599 and bin42.fa_assembly.RAST.CDS.1264